# Benzoate degradation - Vibrio sp. D3
KEGG pathway vii00362
Organism: Vibrio sp. D3 (Prokaryotes > Bacteria > other Gammaproteobacteria > Vibrio)
Derived from the reference map by orthology, which does not show that the pathway is active here.
Only part of this genome's gene assignments is listed here.
Class: Metabolism > Xenobiotics biodegradation and metabolism

## Reactions
Cyclohexane-1-carboxylate => trans-4-Hydroxycyclohexanecarboxylate. Cyclohexane-1-carboxylate + 2 Reduced ferredoxin + Oxygen + 2 H+ <=> trans-4-Hydroxycyclohexanecarboxylate + 2 Oxidized ferredoxin + H2O (R13327, EC 1.14.15.40). Catalysed by ferredoxin, 2Fe-2S: fdx (ACHFJ9_10935).
3-Oxoadipyl-CoA => Succinyl-CoA + Acetyl-CoA. Succinyl-CoA + Acetyl-CoA <=> CoA + 3-Oxoadipyl-CoA (R00829, EC 2.3.1.16). Catalysed by acetyl-CoA acyltransferase: fadA (ACHFJ9_08135), fadI (ACHFJ9_18440).
3-Hydroxypimeloyl-CoA => 3-Oxopimeloyl-CoA. 3-Hydroxypimeloyl-CoA + NAD+ <=> 3-Oxopimeloyl-CoA + NADH + H+ (R05305, EC 1.1.1.35). Catalysed by 3-hydroxyacyl-CoA dehydrogenase / enoyl-CoA hydratase / 3-hydroxybutyryl-CoA epimerase: fadJ (ACHFJ9_18435); 3-hydroxyacyl-CoA dehydrogenase / enoyl-CoA hydratase / 3-hydroxybutyryl-CoA epimerase / enoyl-CoA isomerase: fadB (ACHFJ9_08140).
3-Oxopimeloyl-CoA => Glutaryl-CoA. 3-Oxopimeloyl-CoA + CoA <=> Glutaryl-CoA + Acetyl-CoA (R05586, EC 2.3.1.16). Catalysed by acetyl-CoA acyltransferase: fadA, fadI.
Crotonoyl-CoA => (S)-3-Hydroxybutanoyl-CoA. (S)-3-Hydroxybutanoyl-CoA <=> Crotonoyl-CoA + H2O (R03026, EC 4.2.1.17). Catalysed by 3-hydroxyacyl-CoA dehydrogenase / enoyl-CoA hydratase / 3-hydroxybutyryl-CoA epimerase: fadJ; 3-hydroxyacyl-CoA dehydrogenase / enoyl-CoA hydratase / 3-hydroxybutyryl-CoA epimerase / enoyl-CoA isomerase: fadB.
Acetoacetyl-CoA => Acetyl-CoA. 2 Acetyl-CoA <=> CoA + Acetoacetyl-CoA (R00238, EC 2.3.1.16, 2.3.1.9). Catalysed by acetyl-CoA C-acetyltransferase: ACHFJ9_02180; acetyl-CoA acyltransferase: fadA, fadI.
